One subsystem of AGORA2 Bacillus cereus MSX D12, a genome-scale metabolic model of Bacillus cereus MSX D12, version 2.01: 21 reactions and 42 genes.

1. Deoxyribokinase, EC 2.7.1.15
   ATP + 2-deoxy-D-ribose => 2-deoxy-D-ribose 5-phosphate(2-) + ADP + H+  (cytosol)
   Genes: II9_RS24110 or WP_001132854.1

2. 2-Deoxy-D-ribose-5-phosphate acetaldehyde-lyase, EC 4.1.2.4
   2-deoxy-D-ribose 5-phosphate(2-) <=> Acetaldehyde + Glyceraldehyde 3-phosphate  (cytosol)
   Genes: II9_RS18175

3. Transaldolase, EC 2.2.1.2
   Glyceraldehyde 3-phosphate + Sedoheptulose 7-phosphate <=> D-Erythrose 4-phosphate + D-Fructose 6-phosphate  (cytosol)
   Genes: 1053222.3.2277_41.peg or 1053222.3.4768_41.peg

4. Sedoheptulose 1,7-bisphosphate D-glyceraldehyde-3-phosphate-lyase, EC 4.1.2.13
   Sedoheptulose 1,7-bisphosphate <=> Dihydroxyacetone phosphate + D-Erythrose 4-phosphate  (cytosol)
   Genes: II9_RS01260 or II9_RS18505

5. Transketolase, EC 2.2.1.1
   D-Erythrose 4-phosphate + D-xylulose 5-phosphate(2-) <=> D-Fructose 6-phosphate + Glyceraldehyde 3-phosphate  (cytosol)
   Genes: 1053222.3.1956_42.peg or 1053222.3.2275_42.peg

6. D-xylulose-5-phosphate:thiamin diphosphate glycolaldehydetransferase
   H+ + Thiamine diphosphate + D-xylulose 5-phosphate(2-) <=> alpha,beta-Dihydroxyethyl-ThDP + Glyceraldehyde 3-phosphate  (cytosol)
   Genes: WP_000366458.1

7. Transketolase, EC 2.2.1.1
   alpha-D-Ribose 5-phosphate + D-xylulose 5-phosphate(2-) <=> Glyceraldehyde 3-phosphate + Sedoheptulose 7-phosphate  (cytosol)
   Genes: 1053222.3.1956_42.peg or 1053222.3.2275_42.peg

8. ATPSedoheptulose 7-phosphate 1-phosphotransferase, EC 2.7.1.11
   ATP + Sedoheptulose 7-phosphate => ADP + H+ + Sedoheptulose 1,7-bisphosphate  (cytosol)
   Genes: II9_RS04965 or (WP_000148224.1 or II9_RS00350 or II9_RS00345)

9. 2-Deoxy-D-Ribose 1-Phosphate 1, 5-Phosphomutase Ec:5.4.2.7
   2-Deoxy-D-ribose 1-phosphate <=> 2-deoxy-D-ribose 5-phosphate(2-)  (cytosol)
   Genes: (II9_RS07560 or WP_001046082.1) or (II9_RS16415 or WP_000902136.1)

10. glucose 6-phosphate dehydrogenase
   D-Glucose 6-phosphate + NADP+ => 6-phospho-D-glucono-1,5-lactone + H+ + NADPH  (cytosol)
   Genes: (WP_000377935.1 or II9_RS11610 or II9_RS11605) or WP_000445343.1

11. 6-Phosphogluconolactonase, EC 3.1.1.31
   6-phospho-D-glucono-1,5-lactone + H2O => 6-Phospho-D-gluconate + H+  (cytosol)
   Genes: 1053222.3.2280_32.peg

12. Phosphogluconate Dehydrogenase, EC 1.1.1.351, 1.1.1.44
   6-Phospho-D-gluconate + NADP+ => CO2 + NADPH + D-ribulose 5-phosphate(2-)  (cytosol)
   Genes: 1053222.3.2276_18.peg or 1053222.3.3276_18.peg or 1053222.3.5271_18.peg

13. Ribulose 5-Phosphate 3-Epimerase, EC 5.1.3.1
   D-ribulose 5-phosphate(2-) <=> D-xylulose 5-phosphate(2-)  (cytosol)
   Genes: (II9_RS09100 or WP_000589966.1) or (II9_RS21285 or WP_000451992.1)

14. Ribose-5-Phosphate Isomerase, EC 5.3.1.6
   alpha-D-Ribose 5-phosphate <=> D-ribulose 5-phosphate(2-)  (cytosol)
   Genes: 1053222.3.261_40.peg or 1053222.3.2823_39.peg

15. gluconokinase, EC 2.7.1.12
   ATP + D-gluconate => 6-Phospho-D-gluconate + ADP + H+  (cytosol)
   Genes: (II9_RS26770 or II9_RS11635) or (II9_RS26770 or II9_RS11635)

16. beta-D-Glucose:NAD+ 1-oxoreductase, EC 1.1.1.47
   beta D-glucose + NAD+ <=> Gluconolactone + H+ + NADH  (cytosol)
   Genes: 1053222.3.1572_16.peg or 1053222.3.2260_16.peg or 1053222.3.2263_16.peg or 1053222.3.830_16.peg

17. beta-D-Glucose:NADP+ 1-oxoreductase, EC 1.1.1.47
   beta D-glucose + NADP+ <=> Gluconolactone + H+ + NADPH  (cytosol)
   Genes: 1053222.3.1572_16.peg or 1053222.3.2260_16.peg or 1053222.3.2263_16.peg or 1053222.3.830_16.peg

18. Phosphopentomutase, EC 5.4.2.-, 5.4.2.2, 5.4.2.7
   alpha-D-Ribose 1-phosphate <=> alpha-D-Ribose 5-phosphate  (cytosol)
   Genes: (WP_001046082.1 or II9_RS07560) or (WP_000902136.1 or II9_RS16415)

19. Phosphoribosylpyrophosphate Synthetase, EC 2.7.6.1
   ATP + alpha-D-Ribose 5-phosphate <=> AMP + H+ + 5-Phospho-alpha-D-ribose 1-diphosphate  (cytosol)
   Genes: II9_RS00165 or WP_000107420.1

20. Ribokinase, EC 2.7.1.15
   ATP + D-ribose => ADP + H+ + alpha-D-Ribose 5-phosphate  (cytosol)
   Genes: II9_RS24110 or WP_001132854.1

21. D-Ribulokinase, EC 2.7.1.47
   ATP + D-ribulose => ADP + H+ + D-ribulose 5-phosphate(2-)  (cytosol)
   Genes: II9_RS25605 or WP_001080177.1

Genes: II9_RS24110, WP_001132854.1, II9_RS18175, II9_RS01260, II9_RS18505, WP_000377935.1, II9_RS11610, II9_RS11605, WP_000445343.1, 1053222.3.2276_18.peg, 1053222.3.3276_18.peg, 1053222.3.5271_18.peg, II9_RS26770, II9_RS11635, 1053222.3.1572_16.peg, 1053222.3.2260_16.peg, 1053222.3.2263_16.peg, 1053222.3.830_16.peg, II9_RS04965, WP_000148224.1, II9_RS00350, II9_RS00345, 1053222.3.2280_32.peg, WP_001046082.1, II9_RS07560, WP_000902136.1, II9_RS16415, II9_RS00165, WP_000107420.1, II9_RS25605, WP_001080177.1, II9_RS09100, WP_000589966.1, II9_RS21285, WP_000451992.1, 1053222.3.261_40.peg, 1053222.3.2823_39.peg, 1053222.3.2277_41.peg, 1053222.3.4768_41.peg, WP_000366458.1, 1053222.3.1956_42.peg, 1053222.3.2275_42.peg

Subsystem: Pentose phosphate pathway